A KEGG organism pathway
Organism: Hydrogenovibrio marinus (Prokaryotes > Bacteria > other Gammaproteobacteria > Hydrogenovibrio)
Derived from the reference map by orthology, which does not show that the pathway is active here.

Reaction sequence 1:
Step 1: Nitrate => Nitrite. Nitrite + Acceptor + H2O <=> Nitrate + Reduced acceptor (R00798, EC 1.7.99.-). Catalysed by assimilatory nitrate reductase catalytic subunit: HVMH_1541.
Step 2: Nitrite => Ammonia. Ammonia + 3 NAD+ + 2 H2O <=> Nitrite + 3 NADH + 3 H+ (R00787, EC 1.7.1.15, 1.7.1.4). Catalysed by nitrite reductase (NADH) large subunit: nirB (HVMH_1543); nitrite reductase (NADH) small subunit: HVMH_1542; nitrite reductase [NAD(P)H] large subunit: HVMH_1544. Alternatively: Ammonia + 3 NADP+ + 2 H2O <=> Nitrite + 3 NADPH + 3 H+ (R00789, EC 1.7.1.4). Catalysed by nitrite reductase [NAD(P)H] large subunit: HVMH_1544.

Name of this pathway: Nitrogen cycle - Hydrogenovibrio marinus
KEGG pathway hmar01310
Class: Pathway map

This map is essentially the same as map00910 Nitrogen metabolism, but an emphasis here is how chemical compounds are transformed as a biogeochemical cycle and how different microorganisms are involved in specific transformation processes represented by KEGG module M numbers. They include: nitrogen fixation of converting atmospheric nitrogen to ammonia by diazotrophs, such as Rhizobium and Klebsiella, nitrification or oxidation of ammonia to nitrite and nitrate by denitrifying bacteria, such as Nitrosospira, denitrification or reduction of nitrate ultimately to molecular nitrogen by denitrifying bacteria, such as Pseudomonas, dissimilatory nitrate reduction from nitrate to ammonia by many bacteria including Enterobacteria, and annamox or anaerobic ammonium oxidation for conversion of nitrite and ammonium ion directly to molecular nitrogen by certain Planctomycetota. In the nitrogen cycle, eukaryotes are involved only in the energy-consuming assimilatory nitrate reduction. More details of organism groups responsible for each transformation step can be viewed from Taxonomy mapping.
